Glycerophospholipid metabolism in Lactiplantibacillus plantarum
Subsystem of Lactobacillus plantarum strain FlyG10.1.5 (Tjmoutinho/Lactobacillus), a genome-scale metabolic model of Lactiplantibacillus plantarum. It holds 10 reactions and 10 genes.
The model file names no subsystems; reactions are grouped by the subsystem or pathway that their identifiers have in BiGG, VMH, KEGG or MetaCyc, so a group may be only a fragment of its pathway.

1. sn-Glycero-3-phosphocholine glycerophosphohydrolase, EC 3.1.4.2, 3.1.4.46
   H2O + Glycerophosphocholine → H+ + Glycerol-3-phosphate + Choline  (cytosol)
   Genes: 1590_._607_._peg_._1661 or 1590_._607_._peg_._1881 or 1590_._607_._peg_._484

2. sn-Glycerol-3-phosphate:oxygen 2-oxidoreductase, EC 1.1.3.21
   O2 + Glycerol-3-phosphate → H2O2 + Glycerone-phosphate  (cytosol)
   Genes: 1590_._607_._peg_._2281

3. sn-Glycerol-3-phosphate:NADP+ 2-oxidoreductase, EC 1.1.1.94
   NADP + Glycerol-3-phosphate ⇌ NADPH + H+ + Glycerone-phosphate  (cytosol)
   Genes: 1590_._607_._peg_._601 or 1590_._607_._peg_._601

4. sn-Glycerol-3-phosphate:NAD+ 2-oxidoreductase, EC 1.1.1.8, 1.1.1.94
   NAD + Glycerol-3-phosphate ⇌ NADH + H+ + Glycerone-phosphate  (cytosol)
   Genes: 1590_._607_._peg_._601 or 1590_._607_._peg_._601

5. Acyl-CoA:glycerone-phosphate O-acyltransferase, EC 2.3.1.42
   Glycerone-phosphate + Acyl-CoA ⇌ CoA + Acylglycerone phosphate  (cytosol)
   Genes: 1590_._607_._peg_._2031

6. sn-Glycero-3-phosphoethanolamine glycerophosphohydrolase, EC 3.1.4.2, 3.1.4.46
   H2O + Glycerophosphoethanolamine ⇌ H+ + Glycerol-3-phosphate + Aminoethanol  (cytosol)
   Genes: 1590_._607_._peg_._1661 or 1590_._607_._peg_._1881 or 1590_._607_._peg_._484

7. CTP:sn-glycerol-3-phosphate cytidylyltransferase, EC 2.7.7.39
   CTP + Glycerol-3-phosphate ⇌ PPi + CDPglycerol  (cytosol)
   Genes: 1590_._607_._peg_._1837

8. ethanolamine ammonia-lyase (acetaldehyde-forming), EC 4.3.1.7
   Aminoethanol ⇌ NH3 + Acetaldehyde  (cytosol)
   Genes: 1590_._607_._peg_._724

9. ATP:choline phosphotransferase, EC 2.7.1.32
   ATP + Choline ⇌ ADP + H+ + Phosphocholine  (cytosol)
   Genes: 1590_._607_._peg_._1511

10. CTP:ethanolamine-phosphate cytidylyltransferase, EC 2.7.7.14
   CTP + Phosphoethanolamine ⇌ PPi + CDPethanolamine  (cytosol)
   Genes: 1590_._607_._peg_._923

Genes: 1590_._607_._peg_._724, 1590_._607_._peg_._2281, 1590_._607_._peg_._601, 1590_._607_._peg_._1661, 1590_._607_._peg_._1881, 1590_._607_._peg_._484, 1590_._607_._peg_._923, 1590_._607_._peg_._1511, 1590_._607_._peg_._2031, 1590_._607_._peg_._1837